Cardiolipin Biosynthesis CL(i-13:0/i-19:0/i-16:0/i-14:0) (SMP0059367, PW060306)

Organism: Homo sapiens
Category: Disease

Summary
Cardiolipin (CL) is an important component of the inner mitochondrial membrane where it constitutes about 20% of the total lipid composition. It is essential for the optimal function of numerous enzymes that are involved in mitochondrial energy metabolism. (Wikipedia) Cardiolipin biosynthesis occurs mainly in the mitochondria, but there also exists an alternative synthesis route for CDP-diacylglycerol that takes place in the endoplasmic reticulum. This second route may supplement this pathway. All membrane-localized enzymes are coloured dark green in the image. First, dihydroxyacetone phosphate (or glycerone phosphate) from glycolysis is used by the cytosolic enzyme glycerol-3-phosphate dehydrogenase [NAD(+)] to synthesize sn-glycerol 3-phosphate. Second, the mitochondrial outer membrane enzyme glycerol-3-phosphate acyltransferase esterifies an acyl-group to the sn-1 position of sn-glycerol 3-phosphate to form 1-acyl-sn-glycerol 3-phosphate (lysophosphatidic acid or LPA). Third, the enzyme 1-acyl-sn-glycerol-3-phosphate acyltransferase converts LPA into phosphatidic acid (PA or 1,2-diacyl-sn-glycerol 3-phosphate) by esterifying an acyl-group to the sn-2 position of the glycerol backbone. PA is then transferred to the inner mitochondrial membrane to continue cardiolipin synthesis. Fourth, magnesium-dependent phosphatidate cytidylyltransferase catalyzes the conversion of PA into CDP-diacylglycerol. Fifth, CDP-diacylglycerol--glycerol-3-phosphate 3-phosphatidyltransferase synthesizes phosphatidylglycerophosphate (PGP). Sixth, phosphatidylglycerophosphatase and protein-tyrosine phosphatase dephosphorylates PGP to form phosphatidylglycerol (PG). Last, cardiolipin synthase catalyzes the synthesis of cardiolipin by transferring a phosphatidyl group from a second CDP-diacylglycerol to PG. It requires a divalent metal cation cofactor. Newly synthesized cardiolipins undergo remodeling, a process carried out by the enzyme tafazzin. A mutated tafazzin gene disrupts this post-synthetic remodeling and causes Barth syndrome (BTHS), an X-linked human disease (PMID: 16973164). BTHS patients seem to lack acyl specificity and consequently, many potential cardiolipin species can exist (PMID: 16226238).

Steps
1. NADH + Dihydroxyacetone phosphate + Hydrogen Ion => NAD + Glycerol 3-phosphate; catalyst: Glycerol-3-phosphate dehydrogenase [NAD(+)], cytoplasmic (GPD1)
2. Isotridecanoyl-CoA + Glycerol 3-phosphate => Coenzyme A + LPA(i-13:0/0:0); catalyst: Glycerol-3-phosphate acyltransferase 1, mitochondrial (GPAM)
3. LPA(i-13:0/0:0) + Isononadecanoyl-CoA => Coenzyme A + PA(i-13:0/i-19:0); catalyst: 1-acyl-sn-glycerol-3-phosphate acyltransferase epsilon (AGPAT5)
4. Cytidine triphosphate + PA(i-13:0/i-19:0) => CDP-DG(i-13:0/i-19:0) + Pyrophosphate; catalyst: Phosphatidate cytidylyltransferase 2 (CDS2); EC 2.7.7.41
5. CDP-DG(i-13:0/i-19:0) + Glycerol 3-phosphate => PGP(i-13:0/i-19:0) + Cytidine monophosphate; catalyst: CDP-diacylglycerol--glycerol-3-phosphate 3-phosphatidyltransferase, mitochondrial (PGS1); EC 2.7.8.5
6. PGP(i-13:0/i-19:0) + Water => PG(i-13:0/i-19:0) + Phosphate; catalyst: Phosphatidylglycerophosphatase and protein-tyrosine phosphatase 1 (PTPMT1)
7. PG(i-13:0/i-19:0) + CDP-DG(i-16:0/i-14:0) => Cytidine monophosphate + CL(i-13:0/i-19:0/i-16:0/i-14:0); catalyst: Cardiolipin synthase (CRLS1)

Linked pathways
Glycolysis via Dihydroxyacetone phosphate

Proteins
Phosphatidate cytidylyltransferase 2 (CDS2, O95674); Cardiolipin synthase (CRLS1, Q9UJA2); CDP-diacylglycerol--glycerol-3-phosphate 3-phosphatidyltransferase, mitochondrial (PGS1, Q32NB8); Glycerol-3-phosphate acyltransferase 1, mitochondrial (GPAM, Q9HCL2); Glycerol-3-phosphate dehydrogenase [NAD(+)], cytoplasmic (GPD1, P21695); Phosphatidylglycerophosphatase and protein-tyrosine phosphatase 1 (PTPMT1, Q8WUK0); 1-acyl-sn-glycerol-3-phosphate acyltransferase epsilon (AGPAT5, Q9NUQ2)

Metabolites
CDP-DG(i-13:0/i-19:0); CDP-DG(i-16:0/i-14:0); CL(i-13:0/i-19:0/i-16:0/i-14:0); Coenzyme A; Cytidine monophosphate; Cytidine triphosphate; Dihydroxyacetone phosphate; Glycerol 3-phosphate; Hydrogen Ion; Isononadecanoyl-CoA; Isotridecanoyl-CoA; LPA(i-13:0/0:0); NAD; NADH; PA(i-13:0/i-19:0); PG(i-13:0/i-19:0); PGP(i-13:0/i-19:0); Phosphate; Pyrophosphate; Water

References
PMID 16678169, PMID 21173190, PMID 22409430, PMID 18238778, PMID 16460752, PMID 24549054, PMID 7772607, PMID 14702039, PMID 17974005